AGORA2 Bradyrhizobium yuanmingense CCBAU 35157: Inositol phosphate metabolism
Organism: Bradyrhizobium yuanmingense CCBAU 35157
5 reactions and 4 genes.

- 1D-myo-inositol 1-phosphate(2-) <=> D-Glucose 6-phosphate in the cytosol. Myo-inositol-1-phosphate isomerase (EC 5.5.1.4), encoded by IC46_RS13920.
- H2O + 1D-myo-inositol 1-phosphate(2-) => myo-inositol + phosphate in the cytosol. Myo-Inositol 1-Phosphatase (EC 3.1.3.25), encoded by IC46_RS03115.
- myo-inositol + NAD+ => 2-Inosose + H+ + NADH in the cytosol. inositol 2 dehydrogenase (EC 1.1.1.18), encoded by IC46_RS35535 or IC46_RS17035.
- H2O + 1D-myo-inositol 3-phosphate(2-) => myo-inositol + phosphate in the cytosol. Myo-Inositol 3-Phosphatase (EC 3.1.3.25), encoded by IC46_RS03115.
- H2O + 1D-myo-inositol 4-phosphate(2-) => myo-inositol + phosphate in the cytosol. Myo-Inositol 4-Phosphatase (EC 3.1.3.25), encoded by IC46_RS03115.

Genes: IC46_RS35535, IC46_RS17035, IC46_RS13920, IC46_RS03115